De Novo Triacylglycerol Biosynthesis TG(19:0/22:0/i-13:0) (SMP0101648, PW102688)

Organism: Mus musculus
Category: Metabolic
Propagated by homology from PW034338

Description:
A triglyceride (TG, triacylglycerol, TAG, or triacylglyceride) is an ester derived from glycerol and three fatty acids. Triglycerides are the main constituents of body fat in humans and other animals, as well as vegetable fat. They are also present in the blood to enable the bidirectional transference of adipose fat and blood glucose from the liver, and are a major component of human skin oils (Wikipedia). De novo biosynthesis of triglycerides is also known as the phosphatidic acid pathway, and it is mainly associated with the liver and adipose tissue. All membrane-localized enzymes are coloured dark green in the image. First, dihydroxyacetone phosphate (or glycerone phosphate) from glycolysis is used by the cytosolic enzyme glycerol-3-phosphate dehydrogenase [NAD(+)] to synthesize sn-glycerol 3-phosphate. Second, the mitochondrial outer membrane enzyme glycerol-3-phosphate acyltransferase esterifies an acyl-group to the sn-1 position of sn-glycerol 3-phosphate to form 1-acyl-sn-glycerol 3-phosphate (lysophosphatidic acid or LPA). The next three steps are localized to the endoplasmic reticulum membrane. The enzyme 1-acyl-sn-glycerol-3-phosphate acyltransferase converts LPA into phosphatidic acid (1,2-diacyl-sn-glycerol 3-phosphate) by esterifying an acyl-group to the sn-2 position of the glycerol backbone. Next, magnesium-dependent phosphatidate phosphatase catalyzes the conversion of phosphatidic acid into diacylglycerol. Last, the enzyme diacylglycerol O-acyltransferase synthesizes triacylglycerol from diacylglycerol and a fatty acyl-CoA.

Proteins:
Diacylglycerol O-acyltransferase 1 (Dgat1, Q9Z2A7); Glycerol-3-phosphate acyltransferase 1, mitochondrial (Gpam, Q61586); Phosphatidate phosphatase LPIN1 (Lpin1, Q91ZP3); 1-acyl-sn-glycerol-3-phosphate acyltransferase beta (Agpat2, Q8K3K7); Glycerol-3-phosphate dehydrogenase [NAD(+)], cytoplasmic (Gpd1, P13707)

Metabolites:
Coenzyme A; DG(19:0/22:0/0:0); Dihydroxyacetone phosphate; Docosanoyl-CoA; Glycerol 3-phosphate; Hydrogen Ion; Isotridecanoyl-CoA; LPA(19:0/0:0); NAD; NADH; Nonadecanoyl-CoA; PA(19:0/22:0); Phosphate; TG(19:0/22:0/i-13:0); Water

Reactions:
1. NADH + Dihydroxyacetone phosphate + Hydrogen Ion => NAD + Glycerol 3-phosphate; catalysed by Glycerol-3-phosphate dehydrogenase [NAD(+)], cytoplasmic (Gpd1)
2. Nonadecanoyl-CoA + Glycerol 3-phosphate => Coenzyme A + LPA(19:0/0:0); catalysed by Glycerol-3-phosphate acyltransferase 1, mitochondrial (Gpam)
3. Transport: LPA(19:0/0:0) [Mitochondrial Outer Membrane] => LPA(19:0/0:0) [Endoplasmic Reticulum Membrane]
4. Docosanoyl-CoA + LPA(19:0/0:0) => Coenzyme A + PA(19:0/22:0); catalysed by 1-acyl-sn-glycerol-3-phosphate acyltransferase beta (Agpat2)
5. PA(19:0/22:0) + Water => Phosphate + DG(19:0/22:0/0:0); catalysed by Phosphatidate phosphatase LPIN1 (Lpin1)
6. Isotridecanoyl-CoA + DG(19:0/22:0/0:0) => Coenzyme A + TG(19:0/22:0/i-13:0); catalysed by Diacylglycerol O-acyltransferase 1 (Dgat1)

Linked pathways:
Glycolysis via Dihydroxyacetone phosphate

References:
PMID 8944226